Pathway: Pentose phosphate pathway - Mycobacteroides abscessus ATCC 19977
KEGG pathway mab00030
Organism: Mycobacteroides abscessus ATCC 19977 (Prokaryotes > Bacteria > Actinomycetota > Mycobacteroides)
The steps and any description are KEGG's general ones. This genome's genes are matched to them by orthology.
Class: Metabolism > Carbohydrate metabolism

The pentose phosphate pathway is a process of glucose turnover that produces NADPH as reducing equivalents and pentoses as essential parts of nucleotides. There are two different phases in the pathway. One is irreversible oxidative phase in which glucose-6P is converted to ribulose-5P by oxidative decarboxylation, and NADPH is generated. The other is reversible non-oxidative phase in which phosphorylated sugars are interconverted to generate xylulose-5P, ribulose-5P, and ribose-5P. Phosphoribosyl pyrophosphate (PRPP) formed from ribose-5P is an activated compound used in the biosynthesis of histidine and purine/pyrimidine nucleotides. This pathway map also shows the Entner-Doudoroff pathway where 6-P-gluconate is dehydrated and then cleaved into pyruvate and glyceraldehyde-3P.

Pentose phosphate pathway (Pentose phosphate cycle) (module M00004, complete in this genome)
1. beta-D-Glucose 6-phosphate => D-Glucono-1,5-lactone 6-phosphate. beta-D-Glucose 6-phosphate + NADP+ <=> D-Glucono-1,5-lactone 6-phosphate + NADPH + H+ (R02736, EC 1.1.1.363, 1.1.1.49). Catalysed by glucose-6-phosphate 1-dehydrogenase: MAB_2761. Alternatively: beta-D-Glucose 6-phosphate + NAD+ <=> D-Glucono-1,5-lactone 6-phosphate + NADH + H+ (R10907, EC 1.1.1.363). Catalysed by glucose-6-phosphate 1-dehydrogenase: MAB_2761.
2. D-Glucono-1,5-lactone 6-phosphate => 6-Phospho-D-gluconate. D-Glucono-1,5-lactone 6-phosphate + H2O <=> 6-Phospho-D-gluconate (R02035, EC 3.1.1.31). Catalysed by 6-phosphogluconolactonase: MAB_2763.
3. 6-Phospho-D-gluconate => D-Ribulose 5-phosphate. 6-Phospho-D-gluconate + NADP+ <=> D-Ribulose 5-phosphate + CO2 + NADPH + H+ (R01528, EC 1.1.1.44). Catalysed by 6-phosphogluconate dehydrogenase: MAB_2413c, gnD (MAB_0003). Alternatively: 6-Phospho-D-gluconate + NAD+ <=> D-Ribulose 5-phosphate + CO2 + NADH + H+ (R10221, EC 1.1.1.343). Catalysed by 6-phosphogluconate dehydrogenase: MAB_2413c, gnD.
4. D-Ribulose 5-phosphate <=> D-Xylulose 5-phosphate (R01529, EC 5.1.3.1). Catalysed by ribulose-phosphate 3-epimerase: MAB_2809c.
5. From the product of step 3: D-Ribulose 5-phosphate <=> D-Ribose 5-phosphate. D-Ribose 5-phosphate <=> D-Ribulose 5-phosphate (R01056, EC 5.3.1.6). Catalysed by ribose 5-phosphate isomerase B: MAB_1574.
6. D-Ribose 5-phosphate + D-Xylulose 5-phosphate <=> Sedoheptulose 7-phosphate + D-Glyceraldehyde 3-phosphate. Sedoheptulose 7-phosphate + D-Glyceraldehyde 3-phosphate <=> D-Ribose 5-phosphate + D-Xylulose 5-phosphate (R01641, EC 2.2.1.1). Catalysed by transketolase: MAB_2759.
7. Sedoheptulose 7-phosphate + D-Glyceraldehyde 3-phosphate <=> D-Erythrose 4-phosphate + D-Fructose 6-phosphate (R08575, EC 2.2.1.2). Catalysed by transaldolase: MAB_2760.
8. D-Erythrose 4-phosphate + D-Xylulose 5-phosphate <=> D-Fructose 6-phosphate + D-Glyceraldehyde 3-phosphate. D-Fructose 6-phosphate + D-Glyceraldehyde 3-phosphate <=> D-Erythrose 4-phosphate + D-Xylulose 5-phosphate (R01067, EC 2.2.1.1). Catalysed by transketolase: MAB_2759.
9. D-Fructose 6-phosphate <=> alpha-D-Glucose 6-phosphate. alpha-D-Glucose 6-phosphate <=> D-Fructose 6-phosphate (R13199, EC 5.3.1.9). Catalysed by glucose-6-phosphate isomerase: MAB_1051c.
10. alpha-D-Glucose 6-phosphate <=> beta-D-Glucose 6-phosphate (R02739, EC 5.3.1.9). Catalysed by glucose-6-phosphate isomerase: MAB_1051c.

Formaldehyde assimilation, ribulose monophosphate pathway (module M00345, partly present)
1. D-Ribulose 5-phosphate + Formaldehyde <=> D-arabino-Hex-3-ulose 6-phosphate. Reaction R05338. No gene is listed for this step.
2. D-arabino-Hex-3-ulose 6-phosphate <=> D-Fructose 6-phosphate. Reaction R05339. No gene is listed for this step.
3. D-Fructose 6-phosphate => D-Fructose 1,6-bisphosphate. ATP + D-Fructose 6-phosphate <=> ADP + D-Fructose 1,6-bisphosphate (R00756, EC 2.7.1.11). Catalysed by ATP-dependent phosphofructokinase / diphosphate-dependent phosphofructokinase: MAB_3335c.
4. D-Fructose 1,6-bisphosphate <=> D-Glyceraldehyde 3-phosphate. D-Fructose 1,6-bisphosphate <=> Glycerone phosphate + D-Glyceraldehyde 3-phosphate (R01068, EC 4.1.2.13). Catalysed by fructose-bisphosphate aldolase, class II: MAB_4254c.

Further reactions
  D-Ribose 5-phosphate <=> 5-Phospho-alpha-D-ribose 1-diphosphate. ATP + D-Ribose 5-phosphate <=> AMP + 5-Phospho-alpha-D-ribose 1-diphosphate (R01049, EC 2.7.6.1). Catalysed by ribose-phosphate pyrophosphokinase: MAB_1147c.
  D-Xylulose 5-phosphate => D-Glyceraldehyde 3-phosphate. D-Xylulose 5-phosphate + Orthophosphate <=> Acetyl phosphate + D-Glyceraldehyde 3-phosphate + H2O (R01621, EC 4.1.2.9). Catalysed by xylulose-5-phosphate/fructose-6-phosphate phosphoketolase: MAB_2505c.
  D-Fructose 6-phosphate <=> D-Fructose 1,6-bisphosphate. Diphosphate + D-Fructose 6-phosphate <=> Orthophosphate + D-Fructose 1,6-bisphosphate (R00764, EC 2.7.1.90). Catalysed by ATP-dependent phosphofructokinase / diphosphate-dependent phosphofructokinase: MAB_3335c.
  D-Fructose 1,6-bisphosphate => D-Fructose 6-phosphate. D-Fructose 1,6-bisphosphate + H2O <=> D-Fructose 6-phosphate + Orthophosphate (R00762, EC 3.1.3.11). Catalysed by fructose-1,6-bisphosphatase II: MAB_1251c.
  alpha-D-Glucose 6-phosphate <=> beta-D-Fructose 6-phosphate (R02740, EC 5.3.1.9). Catalysed by glucose-6-phosphate isomerase: MAB_1051c.
  D-Gluconic acid => 6-Phospho-D-gluconate. ATP + D-Gluconic acid <=> ADP + 6-Phospho-D-gluconate (R01737, EC 2.7.1.12). Catalysed by gluconokinase: MAB_3635c.
  D-Ribose <=> D-Ribose 5-phosphate. ATP + D-Ribose <=> ADP + D-Ribose 5-phosphate (R01051, EC 2.7.1.15). Catalysed by ribokinase: MAB_1617c.
  alpha-D-Ribose 1-phosphate <=> D-Ribose 5-phosphate (R01057, EC 5.4.2.2). Catalysed by phosphoglucomutase: MAB_3450c.
  2-Deoxy-D-ribose 5-phosphate <=> D-Glyceraldehyde 3-phosphate. 2-Deoxy-D-ribose 5-phosphate <=> D-Glyceraldehyde 3-phosphate + Acetaldehyde (R01066, EC 4.1.2.4). Catalysed by deoxyribose-phosphate aldolase: MAB_4078c.
  Deoxyribose <=> 2-Deoxy-D-ribose 5-phosphate. 2-Deoxy-D-ribose 5-phosphate + ADP <=> Deoxyribose + ATP (R02750, EC 2.7.1.15). Catalysed by ribokinase: MAB_1617c.

Modules complete in this genome
  Pentose phosphate pathway (Pentose phosphate cycle) (M00004)
  PRPP biosynthesis, ribose-5P => PRPP (M00005)
  Pentose phosphate pathway, oxidative phase, glucose-6P => ribulose-5P (M00006)
  Pentose phosphate pathway, non-oxidative phase, fructose-6P => ribose-5P (M00007)
